Pathway: Microbial metabolism in diverse environments - Bradyrhizobium cosmicum (part 2 of 3)
KEGG pathway brs01120
Organism: Bradyrhizobium cosmicum (Prokaryotes > Bacteria > Alphaproteobacteria > Bradyrhizobium)
Derived from the reference map by orthology, which does not show that the pathway is active here.

Further reactions
(2R)-3-Sulfolactate <=> 3-Sulfopyruvate. (2R)-3-Sulfolactate + NAD+ <=> 3-Sulfopyruvate + NADH + H+ (R07136, EC 1.1.1.37). Catalysed by malate dehydrogenase: mdh.
D-Galactonate <=> 2-Dehydro-3-deoxy-D-galactonate. D-Galactonate <=> 2-Dehydro-3-deoxy-D-galactonate + H2O (R03033, EC 4.2.1.6). Catalysed by galactonate dehydratase: S23_30080.
L-Aspartate <=> 4-Phospho-L-aspartate. ATP + L-Aspartate <=> ADP + 4-Phospho-L-aspartate (R00480, EC 2.7.2.4). Catalysed by aspartate kinase: lysC (S23_05860).
4-Phospho-L-aspartate <=> L-Aspartate 4-semialdehyde. L-Aspartate 4-semialdehyde + Orthophosphate + NADP+ <=> 4-Phospho-L-aspartate + NADPH + H+ (R02291, EC 1.2.1.11). Catalysed by aspartate-semialdehyde dehydrogenase: asd (S23_03390), asd (S23_34670).
2-Hydroxy-5-carboxymethylmuconate semialdehyde <=> 5-Carboxymethyl-2-hydroxymuconate. 2-Hydroxy-5-carboxymethylmuconate semialdehyde + NAD+ + H2O <=> 5-Carboxymethyl-2-hydroxymuconate + NADH + H+ (R04418, EC 1.2.1.60). Catalysed by 5-carboxymethyl-2-hydroxymuconic-semialdehyde dehydrogenase: attK (S23_50430).
5-Carboxymethyl-2-hydroxymuconate <=> 5-Carboxy-2-oxohept-3-enedioate (R04379, EC 5.3.3.10). Catalysed by 5-carboxymethyl-2-hydroxymuconate isomerase: hpcD (S23_50420).
3-Oxopropanoate <=> Acetyl-CoA. 3-Oxopropanoate + CoA + NAD+ <=> Acetyl-CoA + CO2 + NADH + H+ (R00705, EC 1.2.1.18, 1.2.1.27). Catalysed by malonate-semialdehyde dehydrogenase (acetylating) / methylmalonate-semialdehyde dehydrogenase: mmsA (S23_42850).
3-Oxopropanoate <=> Acetyl-CoA. 3-Oxopropanoate + CoA + NADP+ <=> Acetyl-CoA + CO2 + NADPH + H+ (R00706, EC 1.2.1.18). Catalysed by malonate-semialdehyde dehydrogenase (acetylating) / methylmalonate-semialdehyde dehydrogenase: mmsA.
D-Fructose 6-phosphate <=> D-Fructose 1,6-bisphosphate. ATP + D-Fructose 6-phosphate <=> ADP + D-Fructose 1,6-bisphosphate (R00756, EC 2.7.1.11). Catalysed by 6-phosphofructokinase 2: S23_36470.
Oxaloacetate <=> Phosphoenolpyruvate. ATP + Oxaloacetate <=> ADP + Phosphoenolpyruvate + CO2 (R00341, EC 4.1.1.49). Catalysed by phosphoenolpyruvate carboxykinase (ATP): pckA (S23_07640).
Methanol <=> Formaldehyde. Methanol + 2 Ferricytochrome cL <=> Formaldehyde + 2 Ferrocytochrome cL + 2 H+ (R01146, EC 1.1.2.10). Catalysed by lanthanide-dependent methanol dehydrogenase: mxaF' (S23_20820).
Thiosulfate <=> Tetrathionate. 2 Thiosulfate + Decylubiquinone <=> Tetrathionate + Decylubiquinol (R07177, EC 1.8.5.2). Catalysed by thiosulfate dehydrogenase (quinone) large subunit: S23_22860.
Thiosulfate <=> Sulfate. Thiosulfate + 5 H2O + 8 Ferricytochrome c <=> 2 Sulfate + 8 Ferrocytochrome c + 10 H+ (R10151). Catalysed by L-cysteine S-thiosulfotransferase: S23_52680, soxA (S23_67970); L-cysteine S-thiosulfotransferase: S23_52650, soxX (S23_67940); S-sulfosulfanyl-L-cysteine sulfohydrolase: soxB (S23_67990); sulfane dehydrogenase subunit SoxC: S23_18000; sulfur-oxidizing protein SoxY: S23_20970, S23_52660, soxY (S23_67950); sulfur-oxidizing protein SoxZ: S23_52670, soxZ (S23_67960); S-disulfanyl-L-cysteine oxidoreductase SoxD: S23_18010.
Hydrogen sulfide <=> Sulfur. Hydrogen sulfide + 2 Ferricytochrome c <=> Sulfur + 2 Ferrocytochrome c + 2 H+ (R09499, EC 1.8.2.3). Catalysed by sulfide dehydrogenase [flavocytochrome c] flavoprotein chain: S23_52640.
(Z)-But-2-ene-1,2,3-tricarboxylate <=> (2S,3R)-3-Hydroxybutane-1,2,3-tricarboxylate. (2S,3R)-3-Hydroxybutane-1,2,3-tricarboxylate <=> (Z)-But-2-ene-1,2,3-tricarboxylate + H2O (R04425, EC 4.2.1.99). Catalysed by aconitate hydratase A / 2-methylisocitrate dehydratase: acnA.
Acetaldehyde <=> Acetate. Acetaldehyde + NAD+ + H2O <=> Acetate + NADH + H+ (R00710, EC 1.2.1.3). Catalysed by aldehyde dehydrogenase (NAD+): S23_06870, S23_51810, S23_62250.
Acetate <=> Acetyl-CoA. ATP + Acetate + CoA <=> ADP + Acetyl-CoA + Orthophosphate (R00229, EC 6.2.1.13). Catalysed by acetate---CoA ligase (ADP-forming): S23_66180.
Acetylene <=> Ethylene. Acetylene + Reduced ferredoxin + 2 H+ + ATP + H2O <=> Ethylene + Oxidized ferredoxin + ADP + Orthophosphate (R05496, EC 1.18.6.1). Catalysed by nitrogenase molybdenum-iron protein alpha chain: nifD (S23_46430); nitrogenase iron protein NifH: S23_46020, nifH (S23_46440); nitrogenase molybdenum-iron protein beta chain: nifK (S23_46420).
Glycolate <=> Glyoxylate. Glycolate + NADP+ <=> Glyoxylate + NADPH + H+ (R00465, EC 1.1.1.79). Catalysed by glyoxylate/hydroxypyruvate reductase: S23_11590, S23_16000.
Glycolate <=> Glyoxylate. Glycolate + Oxygen <=> Glyoxylate + Hydrogen peroxide (R00475, EC 1.1.3.15). Catalysed by glycolate dehydrogenase FAD-linked subunit: glcD (S23_61740); glycolate dehydrogenase FAD-binding subunit: glcE (S23_61730); glycolate dehydrogenase iron-sulfur subunit: glcF (S23_61720).
Glycolate <=> Glyoxylate. Glycolate + Acceptor <=> Glyoxylate + Reduced acceptor (R00476, EC 1.1.99.14). Catalysed by glycolate dehydrogenase FAD-linked subunit: glcD; glycolate dehydrogenase FAD-binding subunit: glcE; glycolate dehydrogenase iron-sulfur subunit: glcF.
Glycolate <=> Glyoxylate. Glycolate + NAD+ <=> Glyoxylate + NADH + H+ (R00717, EC 1.1.1.26). Catalysed by glyoxylate reductase: S23_00630.
Succinate <=> Succinyl-CoA. Succinyl-CoA + Acetate <=> Acetyl-CoA + Succinate (R10343, EC 2.8.3.18). Catalysed by succinyl-CoA:acetate CoA-transferase: S23_04740.
Fumarate + Acetoacetate <=> 4-Fumarylacetoacetate. Acetoacetate + Fumarate <=> 4-Fumarylacetoacetate + H2O (R01364, EC 3.7.1.2). Catalysed by fumarylacetoacetase: fah (S23_04940).
(S)-Malate <=> Glyoxylate. (S)-Malate + CoA <=> Acetyl-CoA + H2O + Glyoxylate (R00472, EC 2.3.3.9). Catalysed by malate synthase: glcB (S23_10380).
Pyruvate <=> Phosphoenolpyruvate. ATP + Pyruvate <=> ADP + Phosphoenolpyruvate (R00200, EC 2.7.1.40). Catalysed by pyruvate kinase: pykA (S23_11900).
Pyruvate <=> Acetyl-CoA. Pyruvate + CoA + NAD+ <=> Acetyl-CoA + CO2 + NADH + H+ (R00209, EC 1.2.1.104). Catalysed by pyruvate dehydrogenase E1 component subunit alpha: pdhA (S23_33840); pyruvate dehydrogenase E1 component subunit beta: pdhB (S23_33850); pyruvate dehydrogenase E1 component: S23_51820; dihydrolipoyl dehydrogenase: lpdA (S23_03930), S23_33900; pyruvate dehydrogenase E2 component (dihydrolipoyllysine-residue acetyltransferase): S23_33880.
Pyruvate + Succinate semialdehyde <=> 2,4-Dihydroxyhept-2-enedioate. Succinate semialdehyde + Pyruvate <=> 2,4-Dihydroxyhept-2-enedioate (R01647, EC 4.1.2.52). Catalysed by 4-hydroxy-2-oxoheptanedioate aldolase: S23_25440, hpcH (S23_50350).
Succinate semialdehyde <=> Succinate. Succinate semialdehyde + NAD+ + H2O <=> Succinate + NADH + H+ (R00713, EC 1.2.1.16). Catalysed by succinate-semialdehyde dehydrogenase / glutarate-semialdehyde dehydrogenase: S23_00210.
Succinate semialdehyde <=> Succinate. Succinate semialdehyde + NADP+ + H2O <=> Succinate + NADPH + H+ (R00714, EC 1.2.1.16, 1.2.1.79). Catalysed by succinate-semialdehyde dehydrogenase / glutarate-semialdehyde dehydrogenase: S23_00210.
(S)-3-Hydroxybutanoyl-CoA <=> Acetoacetyl-CoA. (S)-3-Hydroxybutanoyl-CoA + NADP+ <=> Acetoacetyl-CoA + NADPH + H+ (R01976, EC 1.1.1.157). Catalysed by 3-hydroxybutyryl-CoA dehydrogenase: hbdA, S23_21880.
3-Methyl-cis,cis-hexadienedioate <=> 3-Methylmuconolactone (R09229, EC 5.5.1.1). Catalysed by muconate cycloisomerase: S23_66510.
L-Glutamate <=> L-Glutamine. 2 L-Glutamate + NADP+ <=> L-Glutamine + 2-Oxoglutarate + NADPH + H+ (R00114, EC 1.4.1.13). Catalysed by glutamate synthase (NADPH) large chain: gltB; glutamate synthase (NADPH) small chain: gltD.
2-Oxoglutarate <=> Succinyl-CoA. 2-Oxoglutarate + CoA + NAD+ <=> Succinyl-CoA + CO2 + NADH + H+ (R08549, EC 1.2.1.105). Catalysed by 2-oxoglutarate dehydrogenase E1 component: sucA (S23_03900); dihydrolipoyl dehydrogenase: lpdA, S23_33900; 2-oxoglutarate dehydrogenase E2 component (dihydrolipoamide succinyltransferase): sucB (S23_03910).
4-Aminobutanoate <=> Succinate semialdehyde. 4-Aminobutanoate + Pyruvate <=> Succinate semialdehyde + L-Alanine (R10178, EC 2.6.1.96). Catalysed by 4-aminobutyrate---pyruvate transaminase: S23_41280.
L-Glutamate <=> L-Glutamyl-tRNA(Glu). tRNA(Glu) + L-Glutamate + ATP <=> L-Glutamyl-tRNA(Glu) + Diphosphate + AMP (R05578, EC 6.1.1.17). Catalysed by glutamyl-tRNA synthetase: gltX (S23_33430).
(S)-4-Amino-5-oxopentanoate <=> 5-Aminolevulinate. 5-Aminolevulinate <=> (S)-4-Amino-5-oxopentanoate (R02272, EC 5.4.3.8). Catalysed by glutamate-1-semialdehyde 2,1-aminomutase: S23_16770, S23_52580.
5-Aminolevulinate <=> Porphobilinogen. 2 5-Aminolevulinate <=> Porphobilinogen + 2 H2O (R00036, EC 4.2.1.24). Catalysed by porphobilinogen synthase: S23_31710.
Porphobilinogen <=> Hydroxymethylbilane. 4 Porphobilinogen + H2O <=> Hydroxymethylbilane + 4 Ammonia (R00084, EC 2.5.1.61). Catalysed by hydroxymethylbilane synthase: hemC (S23_19030), hemC (S23_56100).
Hydroxymethylbilane <=> Uroporphyrinogen III. Hydroxymethylbilane <=> Uroporphyrinogen III + H2O (R03165, EC 4.2.1.75). Catalysed by uroporphyrinogen-III synthase: S23_02640, S23_22880.
Uroporphyrinogen III <=> Precorrin 2. 2 S-Adenosyl-L-methionine + Uroporphyrinogen III <=> 2 S-Adenosyl-L-homocysteine + Precorrin 2 (R03194, EC 2.1.1.107). Catalysed by uroporphyrin-III C-methyltransferase / precorrin-2 dehydrogenase / sirohydrochlorin ferrochelatase: S23_10410; uroporphyrin-III C-methyltransferase: cobA (S23_47310).
Precorrin 2 <=> Sirohydrochlorin. Precorrin 2 + NAD+ <=> Sirohydrochlorin + NADH + H+ (R03947, EC 1.3.1.76). Catalysed by uroporphyrin-III C-methyltransferase / precorrin-2 dehydrogenase / sirohydrochlorin ferrochelatase: S23_10410.
Isocitrate <=> Glyoxylate. Isocitrate <=> Succinate + Glyoxylate (R00479, EC 4.1.3.1). Catalysed by isocitrate/methylisocitrate lyase: aceA (S23_55560).
3-Phospho-D-glycerate <=> 3-Phosphonooxypyruvate. 3-Phospho-D-glycerate + NAD+ <=> 3-Phosphonooxypyruvate + NADH + H+ (R01513, EC 1.1.1.95). Catalysed by D-3-phosphoglycerate dehydrogenase / 2-oxoglutarate reductase: S23_12580, S23_14600, S23_17810, S23_35540, S23_48250, S23_50970, serA (S23_60110), S23_65890.
D-Fructose 6-phosphate <=> D-Erythrose 4-phosphate. D-Fructose 6-phosphate + Orthophosphate <=> Acetyl phosphate + D-Erythrose 4-phosphate + H2O (R00761, EC 4.1.2.22). Catalysed by xylulose-5-phosphate/fructose-6-phosphate phosphoketolase: S23_54660.
D-Ribose 5-phosphate <=> 5-Phospho-alpha-D-ribose 1-diphosphate. ATP + D-Ribose 5-phosphate <=> AMP + 5-Phospho-alpha-D-ribose 1-diphosphate (R01049, EC 2.7.6.1). Catalysed by ribose-phosphate pyrophosphokinase: S23_48880, prsA (S23_60720).
D-Lysine <=> 6-Amino-2-oxohexanoate. D-Lysine + 2-Oxo acid <=> 6-Amino-2-oxohexanoate + D-Amino acid (R02851, EC 2.6.1.21). Catalysed by D-alanine transaminase: S23_62140.
L-Serine <=> O-Acetyl-L-serine. L-Serine + Acetyl-CoA <=> O-Acetyl-L-serine + CoA (R00586, EC 2.3.1.30). Catalysed by serine O-acetyltransferase: cysE (S23_11740), cysE (S23_26690), S23_45980.
Hydrogen sulfide + O-Acetyl-L-serine <=> Acetate + L-Cysteine. O-Acetyl-L-serine + Hydrogen sulfide <=> L-Cysteine + Acetate (R00897, EC 2.5.1.47). Catalysed by cysteine synthase: S23_05680, cysK (S23_34740), cysK (S23_37330).
L-Serine <=> 5,10-Methylenetetrahydromethanopterin. L-Serine + 5,6,7,8-Tetrahydromethanopterin <=> 5,10-Methylenetetrahydromethanopterin + Glycine + H2O (R09099, EC 2.1.2.1). Catalysed by glycine hydroxymethyltransferase: glyA.
2-Phospho-D-glycerate <=> 3-Phospho-D-glycerate (R01518, EC 5.4.2.11). Catalysed by 2,3-bisphosphoglycerate-dependent phosphoglycerate mutase: S23_01500.
alpha-D-Glucose 6-phosphate <=> beta-D-Fructose 6-phosphate (R02740, EC 5.3.1.9). Catalysed by transaldolase / glucose-6-phosphate isomerase: S23_15550.
Homogentisate <=> 4-Maleylacetoacetate. Homogentisate + Oxygen <=> 4-Maleylacetoacetate (R02519, EC 1.13.11.5). Catalysed by homogentisate 1,2-dioxygenase: S23_04930.
4-Maleylacetoacetate <=> 4-Fumarylacetoacetate (R03181, EC 5.2.1.2). Catalysed by maleylacetoacetate isomerase: S23_07030.
Benzene-1,2,4-triol <=> 2-Maleylacetate. Benzene-1,2,4-triol + Oxygen <=> 2-Maleylacetate (R03891, EC 1.13.11.37). Catalysed by hydroxyquinol 1,2-dioxygenase: S23_46820, S23_51990.
Benzene-1,2,4-triol <=> 3-Hydroxy-cis,cis-muconate. Benzene-1,2,4-triol + Oxygen <=> 3-Hydroxy-cis,cis-muconate (R04061, EC 1.13.11.37). Catalysed by hydroxyquinol 1,2-dioxygenase: S23_46820, S23_51990.
2,5-Dihydroxybenzoate <=> Maleylpyruvate. 2,5-Dihydroxybenzoate + Oxygen <=> Maleylpyruvate (R02656, EC 1.13.11.4). Catalysed by gentisate 1,2-dioxygenase: S23_07020.
3-Fumarylpyruvate <=> Fumarate + Pyruvate. 3-Fumarylpyruvate + H2O <=> Fumarate + Pyruvate (R01085, EC 3.7.1.20). Catalysed by fumarylpyruvate hydrolase: S23_14940, S23_23100.
Phenol <=> Catechol. Phenol + Oxygen + NADPH + H+ <=> Catechol + NADP+ + H2O (R00815, EC 1.14.13.7). Catalysed by phenol 2-monooxygenase (NADPH): S23_40400.
3,4-Dihydroxybenzoate <=> 3-Carboxy-cis,cis-muconate. 3,4-Dihydroxybenzoate + Oxygen <=> 3-Carboxy-cis,cis-muconate (R01631, EC 1.13.11.3). Catalysed by protocatechuate 3,4-dioxygenase, alpha subunit: pcaG (S23_56960), pcaG (S23_68850); protocatechuate 3,4-dioxygenase, beta subunit: pcaH (S23_56970), pcaH (S23_68860).
Formate <=> CO2. Formate + NAD+ <=> H+ + CO2 + NADH (R00519, EC 1.17.1.9). Catalysed by formate dehydrogenase major subunit: S23_13200, fdhF (S23_48660), S23_57160; formate dehydrogenase iron-sulfur subunit: S23_13190, nuoF (S23_48650); formate dehydrogenase subunit delta: S23_48680; formate dehydrogenase subunit gamma: S23_13180, nuoE (S23_48640); formate dehydrogenase beta subunit: S23_57170.
4-Hydroxybenzoate <=> 3,4-Dihydroxybenzoate. 4-Hydroxybenzoate + Oxygen + NADPH + H+ <=> 3,4-Dihydroxybenzoate + NADP+ + H2O (R01298, EC 1.14.13.2). Catalysed by p-hydroxybenzoate 3-monooxygenase: pobA (S23_09490), pobA (S23_56910).
4-Hydroxybenzoate <=> 4-Hydroxybenzoyl-CoA. ATP + 4-Hydroxybenzoate + CoA <=> AMP + Diphosphate + 4-Hydroxybenzoyl-CoA (R01300, EC 6.2.1.27). Catalysed by 4-hydroxybenzoate-CoA ligase: S23_67390.
Benzoyl-CoA <=> 2,3-Epoxy-2,3-dihydrobenzoyl-CoA. Benzoyl-CoA + NADPH + H+ + Oxygen <=> 2,3-Epoxy-2,3-dihydrobenzoyl-CoA + NADP+ + H2O (R09555, EC 1.14.13.208). Catalysed by benzoyl-CoA 2,3-epoxidase subunit B: S23_67350.
4-Hydroxybenzoate <=> 4-Hydroxybenzoyl-CoA. 4-Hydroxybenzoyl-CoA + H2O <=> 4-Hydroxybenzoate + CoA (R01301, EC 3.1.2.23). Catalysed by 4-hydroxybenzoyl-CoA thioesterase: S23_09410.
Benzoate <=> Benzoyl-CoA. ATP + Benzoate + CoA <=> AMP + Diphosphate + Benzoyl-CoA (R01422, EC 6.2.1.25). Catalysed by 4-hydroxybenzoate-CoA ligase: S23_67390.
2,3-Dihydroxytoluene <=> 2-Hydroxy-6-keto-2,4-heptadienoate. 2,3-Dihydroxytoluene + Oxygen <=> 2-Hydroxy-6-keto-2,4-heptadienoate (R04089, EC 1.13.11.2). Catalysed by catechol 2,3-dioxygenase: S23_59020, S23_67890.
6-Hydroxynicotinate <=> 6-Oxo-1,4,5,6-tetrahydronicotinate. 6-Hydroxynicotinate + Reduced ferredoxin <=> 6-Oxo-1,4,5,6-tetrahydronicotinate + Oxidized ferredoxin (R03164, EC 1.3.7.1). Catalysed by 6-hydroxynicotinate reductase: S23_44200.
6-Oxo-1,4,5,6-tetrahydronicotinate <=> 2-Formylglutarate. 6-Oxo-1,4,5,6-tetrahydronicotinate + 2 H2O <=> 2-Formylglutarate + Ammonia (R07984, EC 3.5.2.18). Catalysed by enamidase: S23_44100.
Formaldehyde <=> S-(Hydroxymethyl)glutathione. Glutathione + Formaldehyde <=> S-(Hydroxymethyl)glutathione (R06982, EC 4.4.1.22). Catalysed by S-(hydroxymethyl)glutathione synthase: S23_20790.
S-(Hydroxymethyl)glutathione <=> S-Formylglutathione. S-(Hydroxymethyl)glutathione + NAD+ <=> S-Formylglutathione + NADH + H+ (R06983, EC 1.1.1.284). Catalysed by S-(hydroxymethyl)glutathione dehydrogenase / alcohol dehydrogenase: S23_08870, adhC (S23_20800).
S-Formylglutathione <=> Formate. S-Formylglutathione + H2O <=> Formate + Glutathione (R00527, EC 3.1.2.12). Catalysed by S-formylglutathione hydrolase: S23_21090.
3-Cresol <=> 2,3-Dihydroxytoluene. 3-Cresol + Oxygen + NADPH + H+ <=> 2,3-Dihydroxytoluene + NADP+ + H2O (R03566, EC 1.14.13.7). Catalysed by phenol 2-monooxygenase (NADPH): S23_40400.
D-Gluconic acid <=> 6-Phospho-D-gluconate. ATP + D-Gluconic acid <=> ADP + 6-Phospho-D-gluconate (R01737, EC 2.7.1.12). Catalysed by gluconokinase: S23_15510.
2-Dehydro-3-deoxy-D-gluconate <=> (4S)-4,6-Dihydroxy-2,5-dioxohexanoate. 2-Dehydro-3-deoxy-D-gluconate + NAD+ <=> (4S)-4,6-Dihydroxy-2,5-dioxohexanoate + NADH + H+ (R01542, EC 1.1.1.127). Catalysed by 2-dehydro-3-deoxy-D-gluconate 5-dehydrogenase: kduD (S23_39320).
L-Aspartate 4-semialdehyde <=> (2S,4S)-4-Hydroxy-2,3,4,5-tetrahydrodipicolinate. L-Aspartate 4-semialdehyde + Pyruvate <=> (2S,4S)-4-Hydroxy-2,3,4,5-tetrahydrodipicolinate + H2O (R10147, EC 4.3.3.7). Catalysed by 4-hydroxy-tetrahydrodipicolinate synthase: dapA (S23_15290), S23_29460, dapA (S23_31390), S23_31970, S23_59000, S23_59850, S23_65940.
2-Oxohept-3-enedioate <=> 2,4-Dihydroxyhept-2-enedioate. 2-Oxohept-3-enedioate + H2O <=> 2,4-Dihydroxyhept-2-enedioate (R04132, EC 4.2.1.-). Catalysed by 2-oxo-hept-3-ene-1,7-dioate hydratase: hpcG (S23_50410), hpcG (S23_65560).
Pimeloyl-CoA <=> 6-Carboxyhex-2-enoyl-CoA. Pimeloyl-CoA + NAD+ <=> 6-Carboxyhex-2-enoyl-CoA + NADH + H+ (R05311, EC 1.3.1.62). Catalysed by pimeloyl-CoA dehydrogenase large subunit: S23_09690; pimeloyl-CoA dehydrogenase small subunit: S23_09700.
3-Hydroxypimeloyl-CoA <=> 3-Oxopimeloyl-CoA. 3-Hydroxypimeloyl-CoA + NAD+ <=> 3-Oxopimeloyl-CoA + NADH + H+ (R05305, EC 1.1.1.35). Catalysed by 3-hydroxyacyl-CoA dehydrogenase / enoyl-CoA hydratase / 3-hydroxybutyryl-CoA epimerase: fadB, S23_55820; 3-hydroxyacyl-CoA dehydrogenase: S23_09670.
3-Oxopimeloyl-CoA <=> Glutaryl-CoA. 3-Oxopimeloyl-CoA + CoA <=> Glutaryl-CoA + Acetyl-CoA (R05586, EC 2.3.1.16). Catalysed by acetyl-CoA acyltransferase: S23_60100, S23_63670.
Xanthine <=> Urate. Xanthine + NAD+ + H2O <=> Urate + NADH + H+ (R02103, EC 1.17.1.4). Catalysed by xanthine dehydrogenase YagR molybdenum-binding subunit: S23_49580, S23_58030; xanthine dehydrogenase YagS FAD-binding subunit: S23_49590, S23_58040; xanthine dehydrogenase small subunit: S23_45260; xanthine dehydrogenase YagT iron-sulfur-binding subunit: S23_49600, S23_58050.
5-Hydroxyisourate <=> 5-Hydroxy-2-oxo-4-ureido-2,5-dihydro-1H-imidazole-5-carboxylate. 5-Hydroxyisourate + H2O <=> 5-Hydroxy-2-oxo-4-ureido-2,5-dihydro-1H-imidazole-5-carboxylate (R06601, EC 3.5.2.17). Catalysed by 5-hydroxyisourate hydrolase: S23_47220.
(S)-Allantoin <=> Allantoate. (S)-Allantoin + H2O <=> Allantoate (R02425, EC 3.5.2.5). Catalysed by allantoinase: S23_21310.
Urea <=> HCO3- + Ammonia. Urea + 2 H2O <=> HCO3- + 2 Ammonia (R13420, EC 3.5.1.5). Catalysed by urease subunit alpha: ureC (S23_10210), S23_45550; urease subunit beta: ureB (S23_10190); urease subunit gamma: ureA (S23_10180); urease subunit gamma/beta: S23_45560.
Ammonia <=> L-Glutamine. ATP + L-Glutamate + Ammonia <=> ADP + Orthophosphate + L-Glutamine (R00253, EC 6.3.1.2). Catalysed by glutamine synthetase: glnA (S23_32330), glnII (S23_40870), S23_67450.
Allantoate <=> (S)-Ureidoglycine. Allantoate + H2O <=> (S)-Ureidoglycine + Ammonia + CO2 (R02423, EC 3.5.3.9). Catalysed by allantoate deiminase: S23_21470.
(S)-Ureidoglycine <=> (S)-Ureidoglycolate. (S)-Ureidoglycine + H2O <=> (S)-Ureidoglycolate + Ammonia (R05554, EC 3.5.3.26). Catalysed by (S)-ureidoglycine aminohydrolase: S23_28400.
(S)-Allantoin <=> (R)(-)-Allantoin (R03925, EC 5.1.99.3). Catalysed by allantoin racemase: S23_26800, S23_47160.
Urate <=> 5-Hydroxyisourate. Urate + NADH + H+ + Oxygen <=> 5-Hydroxyisourate + NAD+ + H2O (R09514, EC 1.14.13.113). Catalysed by FAD-dependent urate hydroxylase: S23_46980.
Acrylic acid <=> Acrylamide. Acrylic acid + Ammonia <=> Acrylamide + H2O (R05551, EC 3.5.1.4). Catalysed by amidase: bam (S23_05610), S23_06030, S23_08880, S23_15800, S23_45600, S23_46690, S23_47170, S23_47640, S23_51010, amiC (S23_59070), S23_66000, S23_68380.
Acrylamide <=> Acrylonitrile. Acrylamide <=> Acrylonitrile + H2O (R05379, EC 4.2.1.84). Catalysed by nitrile hydratase subunit alpha: nthA (S23_36770); nitrile hydratase subunit beta: nthB (S23_36780).
3'-Phosphoadenylyl sulfate <=> Adenylyl sulfate. 3'-Phosphoadenylyl sulfate + H2O <=> Adenylyl sulfate + Orthophosphate (R00508, EC 3.1.3.7). Catalysed by 3'(2'), 5'-bisphosphate nucleotidase: S23_58330.
Sulfite <=> Sulfate. Sulfite + H2O + 2 Ferricytochrome c <=> Sulfate + 2 Ferrocytochrome c + 2 H+ (R00528, EC 1.8.2.1). Catalysed by sulfite dehydrogenase (cytochrome) subunit B: S23_58820; sulfite dehydrogenase (cytochrome) subunit A: S23_58810.
O-Succinyl-L-homoserine + Hydrogen sulfide <=> L-Homocysteine + Succinate (R01288, EC 2.5.1.-). Catalysed by O-succinylhomoserine sulfhydrylase: metZ (S23_67140).
Hydrogen sulfide <=> Polysulfide. n Hydrogen sulfide + n Quinone <=> Polysulfide + n Hydroquinone (R10152, EC 1.8.5.4). Catalysed by sulfide:quinone oxidoreductase: S23_24690.
3-Oxoadipate <=> 2-Maleylacetate. 3-Oxoadipate + NAD+ <=> 2-Maleylacetate + NADH + H+ (R02988, EC 1.3.1.32). Catalysed by maleylacetate reductase: macA (S23_46790), S23_68120.
3-Oxoadipate <=> 2-Maleylacetate. 3-Oxoadipate + NADP+ <=> 2-Maleylacetate + NADPH + H+ (R02989, EC 1.3.1.32). Catalysed by maleylacetate reductase: macA, S23_68120.
Methanethiol <=> Dimethyl sulfide. S-Adenosyl-L-methionine + Methanethiol <=> S-Adenosyl-L-homocysteine + Dimethyl sulfide (R11546, EC 2.1.1.334). Catalysed by methanethiol S-methyltransferase: S23_08390, S23_25090.
Anthranilate <=> Anthraniloyl-CoA. ATP + Anthranilate + CoA <=> AMP + Diphosphate + Anthraniloyl-CoA (R00982, EC 6.2.1.32). Catalysed by 2-aminobenzoate-CoA ligase: S23_22000.
Anthraniloyl-CoA <=> 2-Amino-5-oxocyclohex-1-enecarbonyl-CoA. Anthraniloyl-CoA + Oxygen + 2 NADH + 2 H+ <=> 2-Amino-5-oxocyclohex-1-enecarbonyl-CoA + H2O + 2 NAD+ (R03998, EC 1.14.13.40). Catalysed by anthraniloyl-CoA monooxygenase: S23_21950.
Anthraniloyl-CoA <=> 2-Amino-5-oxocyclohex-1-enecarbonyl-CoA. Anthraniloyl-CoA + Oxygen + 2 NADPH + 2 H+ <=> 2-Amino-5-oxocyclohex-1-enecarbonyl-CoA + H2O + 2 NADP+ (R03999, EC 1.14.13.40). Catalysed by anthraniloyl-CoA monooxygenase: S23_21950.
Nitrogen <=> Ammonia. 16 ATP + Nitrogen + 8 Reduced ferredoxin + 8 H+ + 16 H2O <=> 16 Orthophosphate + 16 ADP + 8 Oxidized ferredoxin + 2 Ammonia + Hydrogen (R05185, EC 1.18.6.1). Catalysed by nitrogenase molybdenum-iron protein alpha chain: nifD; nitrogenase iron protein NifH: S23_46020, nifH; nitrogenase molybdenum-iron protein beta chain: nifK.
Thiosulfate <=> Sulfite. Thiosulfate + Cyanide ion <=> Sulfite + Thiocyanate (R01931, EC 2.8.1.1). Catalysed by thiosulfate/3-mercaptopyruvate sulfurtransferase: S23_16160, S23_25140, S23_54260.
Parapyruvate <=> Pyruvate. Parapyruvate <=> 2 Pyruvate (R00008, EC 4.1.3.17). Catalysed by 4-hydroxy-4-methyl-2-oxoglutarate aldolase: S23_44010.
D-Glucose 1-phosphate <=> UDP-glucose. UTP + D-Glucose 1-phosphate <=> Diphosphate + UDP-glucose (R00289, EC 2.7.7.9). Catalysed by UTP--glucose-1-phosphate uridylyltransferase: exoN (S23_10690).
UDP-glucose <=> UDP-glucuronate. UDP-glucose + H2O + 2 NAD+ <=> UDP-glucuronate + 2 NADH + 2 H+ (R00286, EC 1.1.1.22). Catalysed by UDPglucose 6-dehydrogenase: ugdH (S23_56400), ugdH (S23_66640).
4-Carboxy-4-hydroxy-2-oxoadipate <=> Pyruvate + Oxaloacetate. 4-Carboxy-4-hydroxy-2-oxoadipate <=> Oxaloacetate + Pyruvate (R00350, EC 4.1.3.17). Catalysed by 4-hydroxy-4-methyl-2-oxoglutarate aldolase: S23_44010.
O-Phospho-L-serine <=> L-Serine. O-Phospho-L-serine + H2O <=> L-Serine + Orthophosphate (R00582, EC 3.1.3.3). Catalysed by phosphoserine phosphatase: serB (S23_18330).
Ethanol <=> Acetaldehyde. Ethanol + NAD+ <=> Acetaldehyde + NADH + H+ (R00754, EC 1.1.1.1). Catalysed by S-(hydroxymethyl)glutathione dehydrogenase / alcohol dehydrogenase: S23_08870, adhC; alcohol dehydrogenase, propanol-preferring: S23_22060, S23_25980, S23_41610, S23_52140.
D-Fructose 1-phosphate <=> Glycerone phosphate. D-Fructose 1-phosphate <=> Glycerone phosphate + D-Glyceraldehyde (R02568, EC 4.1.2.13). Catalysed by fructose-bisphosphate aldolase, class I: S23_10960; fructose-bisphosphate aldolase, class II: S23_10970, cbbA.
D-Glucose 1-phosphate <=> alpha-D-Glucose. D-Glucose 1-phosphate + H2O <=> alpha-D-Glucose + Orthophosphate (R00947, EC 3.1.3.10). Catalysed by glucose-1-phosphatase: S23_33550.
alpha-D-Glucose <=> beta-D-Glucose (R01602, EC 5.1.3.3). Catalysed by aldose 1-epimerase: S23_47910.
beta-D-Glucose <=> D-Glucono-1,5-lactone. beta-D-Glucose + NAD+ <=> D-Glucono-1,5-lactone + NADH + H+ (R01520, EC 1.1.1.47). Catalysed by glucose 1-dehydrogenase: gdh (S23_11440), S23_14710.
D-Glucono-1,5-lactone <=> D-Gluconic acid. D-Glucono-1,5-lactone + H2O <=> D-Gluconic acid (R01519, EC 3.1.1.17). Catalysed by gluconolactonase: S23_16070, S23_18910, S23_45340, S23_50560, S23_51800, S23_51880.
beta-D-Glucose <=> D-Glucono-1,5-lactone. beta-D-Glucose + NADP+ <=> D-Glucono-1,5-lactone + NADPH + H+ (R01521, EC 1.1.1.47). Catalysed by glucose 1-dehydrogenase: gdh, S23_14710.
beta-D-Glucose <=> beta-D-Glucose 6-phosphate. ATP + beta-D-Glucose <=> ADP + beta-D-Glucose 6-phosphate (R01600, EC 2.7.1.2). Catalysed by glucokinase: S23_35620.
alpha-D-Glucose <=> alpha-D-Glucose 6-phosphate. ATP + alpha-D-Glucose <=> ADP + alpha-D-Glucose 6-phosphate (R01786, EC 2.7.1.2). Catalysed by glucokinase: S23_35620.
D-Glucose 1-phosphate <=> alpha-D-Glucose 6-phosphate (R00959, EC 5.4.2.2). Catalysed by phosphoglucomutase: celB (S23_56190); phosphomannomutase / phosphoglucomutase: S23_66610.
4-Methoxybenzoate <=> 4-Hydroxybenzoate. 4-Methoxybenzoate + Reduced acceptor + Oxygen <=> 4-Hydroxybenzoate + Formaldehyde + Acceptor + H2O (R01306, EC 1.14.99.15). Catalysed by 4-methoxybenzoate monooxygenase (O-demethylating): S23_67580.
Benzoyl phosphate <=> Benzoate. Benzoyl phosphate + H2O <=> Benzoate + Orthophosphate (R01421, EC 3.6.1.7). Catalysed by acylphosphatase: S23_30230.
Pyridoxamine <=> Pyridoxal. Pyridoxamine + H2O + Oxygen <=> Pyridoxal + Ammonia + Hydrogen peroxide (R01710, EC 1.4.3.5). Catalysed by pyridoxamine 5'-phosphate oxidase: pdxH (S23_53400).
Pyridoxine <=> Pyridoxal. Pyridoxine + Oxygen <=> Pyridoxal + Hydrogen peroxide (R01711, EC 1.4.3.5). Catalysed by pyridoxamine 5'-phosphate oxidase: pdxH.
